all_models_refined (auz107/DS_Lab): Vitamins & Cofactor Biosynthesis
Organism: Methanosarcina barkeri
102 reactions and 81 genes.

1. _2-phospho-L-lactate synthase
   GTP + L-Lactate => 2-phospho-L-lactate + GDP + H+  (cytosol)

2. LPPG synthetase, EC 2.7.7.68
   2-phospho-L-lactate + GTP + H+ => lactyl-(2)-diphospho-(5')-guanosine + Diphosphate  (cytosol)
   Genes: Mbar_A3457

3. LPPG:Fo 2-phospho-L-lactate transferase, EC 2.7.8.28
   7,8-didemethyl-8-hydroxy-5-deazariboflavin + lactyl-(2)-diphospho-(5')-guanosine => coenzyme ferredoxin 420-0 + GMP + H+  (cytosol)
   Genes: Mbar_A1631

4. gamma-F420-0:gamma-L-glutamate ligase, EC 6.3.2.31
   coenzyme ferredoxin 420-0 + L-Glutamate + GTP => coenzyme ferredoxin 420-1 + GDP + H+ + Phosphate  (cytosol)
   Genes: Mbar_A0855 or Mbar_A2311

5. gamma-F420-1:gamma-L-glutamate ligase, EC 6.3.2.34
   coenzyme ferredoxin 420-1 + L-Glutamate + GTP => coenzyme ferredoxin 420-2 (oxidized) + GDP + H+ + Phosphate  (cytosol)
   Genes: Mbar_A0855 or Mbar_A2311

6. coenzyme F390 synthetase (ATP), EC 2.7.7.
   ATP + coenzyme ferredoxin 420-2 (oxidized) => coenzyme F390 (adenosine) + Diphosphate  (cytosol)
   Genes: Mbar_A0211 or Mbar_A0508 or Mbar_A2872

7. coenzyme F390 hydrolase (ATP)
   coenzyme F390 (adenosine) + H2O => AMP + coenzyme ferredoxin 420-2 (oxidized) + H+  (cytosol)

8. coenzyme F390 synthetase (GTP), EC 2.7.7.
   coenzyme ferredoxin 420-2 (oxidized) + GTP => coenzyme F390 (guanosine) + Diphosphate  (cytosol)
   Genes: Mbar_A0211 or Mbar_A0508 or Mbar_A2872

9. coenzyme F390 hydrolase (GTP)
   coenzyme F390 (guanosine) + H2O => coenzyme ferredoxin 420-2 (oxidized) + GMP + H+  (cytosol)

10. gamma-F420-2:gamma-L-glutamate ligase
   coenzyme ferredoxin 420-2 (oxidized) + L-Glutamate + GTP => coenzyme ferredoxin 420-3 + GDP + H+ + Phosphate  (cytosol)
   Genes: Mbar_A0855 or Mbar_A2311

11. gamma-F420-3:gamma-L-glutamate ligase
   coenzyme ferredoxin 420-3 + L-Glutamate + GTP => coenzyme ferredoxin 420-4 + GDP + H+ + Phosphate  (cytosol)
   Genes: Mbar_A0855 or Mbar_A2311

12. gamma-F420-4:gamma-L-glutamate ligase
   coenzyme ferredoxin 420-4 + L-Glutamate + GTP => coenzyme ferredoxin 420-5 + GDP + H+ + Phosphate  (cytosol)
   Genes: Mbar_A0855 or Mbar_A2311

13. gamma-F420-5:gamma-L-glutamate ligase
   coenzyme ferredoxin 420-5 + L-Glutamate + GTP => coenzyme ferredoxin 420-6 + GDP + H+ + Phosphate  (cytosol)
   Genes: Mbar_A0855 or Mbar_A2311

14. gamma-F420-6:gamma-L-glutamate ligase
   coenzyme ferredoxin 420-6 + L-Glutamate + GTP => coenzyme ferredoxin 420-7 + GDP + H+ + Phosphate  (cytosol)
   Genes: Mbar_A0855 or Mbar_A2311

15. isopentenyl diphosphate isomerase (type3)
   coenzyme ferredoxin 420-2 (oxidized) + H+ + Isopentenyl diphosphate + Nicotinamide adenine dinucleotide - reduced => Dimethylallyl diphosphate + coenzyme ferredoxin 420-2 (reduced) + Nicotinamide adenine dinucleotide  (cytosol)
   Genes: Mbar_A1419

16. isopentenyl diphosphate isomerase (type3)
   coenzyme ferredoxin 420-2 (oxidized) + H+ + Isopentenyl diphosphate + Nicotinamide adenine dinucleotide phosphate - reduced => Dimethylallyl diphosphate + coenzyme ferredoxin 420-2 (reduced) + Nicotinamide adenine dinucleotide phosphate  (cytosol)
   Genes: Mbar_A1419

17. acid phosphatase (FMN), EC 3.1.3.102, 3.1.3.2
   FMN + H2O => Phosphate + Riboflavin  (cytosol)
   Genes: Mbar_A1192

18. _5-hydroxybenzimidazole synthase
   Riboflavin => 5-hydroxybenzimidazole + unknown riboflavin degradation product  (cytosol)

19. Nicotinate-nucleotide 5-hydroxybenzimidazole phosphoribosyltransferase
   5-hydroxybenzimidazole + Nicotinate D-ribonucleotide => N1-(5-Phospho-alpha-D-ribosyl)-5-hydroxybenzimidazole + H+ + Nicotinate  (cytosol)
   Genes: Mbar_A0178

20. alpha-ribazole 5-phosphate phosphatase
   N1-(5-Phospho-alpha-D-ribosyl)-5-hydroxybenzimidazole + H2O => Phosphate + N1-(alpha-D-ribosyl)-5-hydroxybenzimidazole  (cytosol)
   Genes: Mbar_A3455

21. Adenosylcobalamin 5'-phosphate synthase
   Adenosine-GDP-cobinamide + N1-(alpha-D-ribosyl)-5-hydroxybenzimidazole => Adenosylcobalamin-HBI + GMP + H+  (cytosol)
   Genes: Mbar_A3456

22. NAPRTase (rev)
   H+ + Nicotinate + 5-Phospho-alpha-D-ribose 1-diphosphate <=> Nicotinate D-ribonucleotide + Diphosphate  (cytosol)
   Genes: Mbar_A3022

23. nicotinate-nucleotide adenylyltransferase
   ATP + H+ + Nicotinate D-ribonucleotide => Deamino-NAD+ + Diphosphate  (cytosol)
   Genes: Mbar_A0256

24. (S)-alpha-hydroxyglutarate dehydrogenase, EC 1.1.1.272, 1.1.1.399, 1.1.1.
   (S)-2-Hydroxyglutarate + Nicotinamide adenine dinucleotide <=> 2-Oxoglutarate + H+ + Nicotinamide adenine dinucleotide - reduced  (cytosol)
   Genes: Mbar_A0309

25. _4-amino-5-hydroxymethyl-2-methylpyrimidine synthetase
   5-amino-1-(5-phospho-D-ribosyl)imidazole + 2 H+ => 4-Amino-5-hydroxymethyl-2-methylpyrimidine + Glycolaldehyde + Phosphate  (cytosol)
   Genes: (Mbar_A2129) or (Mbar_A0597)

26. hydroxymethylpyrimidine kinase (ATP), EC 2.7.1.49
   4-Amino-5-hydroxymethyl-2-methylpyrimidine + ATP => 4-Amino-2-methyl-5-phosphomethylpyrimidine + ADP + H+  (cytosol)
   Genes: Mbar_A3501

27. phosphomethylpyrimidine kinase, EC 2.7.4.7
   4-Amino-2-methyl-5-phosphomethylpyrimidine + ATP => 2-Methyl-4-amino-5-hydroxymethylpyrimidine diphosphate + ADP  (cytosol)
   Genes: Mbar_A3501

28. thiamine-phosphate diphosphorylase, EC 2.5.1.3
   2-Methyl-4-amino-5-hydroxymethylpyrimidine diphosphate + 4-Methyl-5-(2-phosphoethyl)-thiazole + H+ => Diphosphate + Thiamin monophosphate  (cytosol)
   Genes: Mbar_A3318

29. thiamine kinase
   ATP + Thiamin <=> ADP + H+ + Thiamin monophosphate  (cytosol)

30. thiamine-phosphate kinase
   ATP + Thiamin monophosphate <=> ADP + Thiamine diphosphate  (cytosol)
   Genes: Mbar_A1035 or Mbar_A0131

31. alkaline phosphatase (Dihydroneopterin), EC 3.1.3.1
   2-Amino-4-hydroxy-6-(erythro-1,2,3-trihydroxypropyl)dihydropteridine triphosphate + 3 H2O => Dihydroneopterin + 2 H+ + 3 Phosphate  (cytosol)
   Genes: Mbar_A1231

32. alkaline phosphatase, EC 3.1.3, 3.1.3.1, 3.1.3.2
   Dihydroxyacetone phosphate + H2O => Dihydroxyacetone + Phosphate  (cytosol)
   Genes: Mbar_A1231

33. cob(I)alamin-HBI adenosyltransferase
   ATP + Cob(I)alamin-HBI + H+ => Adenosylcobalamin-HBI + Inorganic triphosphate  (cytosol)
   Genes: Mbar_A1365

34. Cobinamide adenyltransferase, EC 2.5.1.17
   ATP + Cobinamide + H+ <=> Adenosyl cobinamide + Inorganic triphosphate  (cytosol)
   Genes: Mbar_A1365

35. Adenosyl cobinamide amidohydrolase, EC 3.5.1.90
   Adenosyl cobinamide + H2O => adenosyl-cobyric acid + 1-Aminopropan-2-ol  (cytosol)
   Genes: Mbar_A3636

36. adenosylcobinamide-phosphate synthase, EC 6.3.1.10
   adenosyl-cobyric acid + D-1-Aminopropan-2-ol O-phosphate + ATP => Adenosyl cobinamide phosphate + ADP + H+ + Phosphate  (cytosol)
   Genes: Mbar_A3454

37. Adenosyl cobinamide phosphate guanyltransferase, EC 2.7.7.62
   Adenosyl cobinamide phosphate + GTP + H+ => Adenosine-GDP-cobinamide + Diphosphate  (cytosol)
   Genes: Mbar_A3457

38. aminopropanol phosphorylase
   1-Aminopropan-2-ol + ATP => ADP + D-1-Aminopropan-2-ol O-phosphate + H+  (cytosol)
   Genes: Mbar_A3455

39. cob(I)alamin degradation
   Cob(I)alamin => Cobinamide + unknown degradation product of cbl1 for adocbl-HBI synthesis  (cytosol)

40. cobaltochelatase, EC 6.6.1.2
   ATP + Co2+ + H2O + Hydrogenobyrinate a,c diamide => ADP + Cob(II)yrinate a,c diamide + 2 H+ + Phosphate  (cytosol)
   Genes: Mbar_A3731 or Mbar_A1795 or Mbar_A0797 or Mbar_A1771

41. cob(II)yrinic acid a,c-diamide reductase
   2 Cob(II)yrinate a,c diamide + Nicotinamide adenine dinucleotide - reduced => 2 Cob(I)yrinate a,c diamide + H+ + Nicotinamide adenine dinucleotide  (cytosol)

42. cob(I)yrinic acid a,c-diamide adenosyltransferase, EC 2.5.1.17
   ATP + Cob(I)yrinate a,c diamide + H+ => Adenosyl cobyrinate diamide + Inorganic triphosphate  (cytosol)
   Genes: Mbar_A1365

43. adenosylcobyric acid synthase (glutamine-hydrolysing), EC 6.3.5.10
   Adenosyl cobyrinate diamide + 4 ATP + 4 L-Glutamine + 4 H2O => adenosyl-cobyric acid + 4 ADP + 4 L-Glutamate + 4 H+ + 4 Phosphate  (cytosol)
   Genes: Mbar_A3191

44. dihydrofolate synthase, EC 6.3.2.12, 6.3.2.17
   ATP + Dihydropteroate + L-Glutamate => ADP + 7,8-Dihydrofolate + H+ + Phosphate  (cytosol)
   Genes: Mbar_A0890 or Mbar_A2087

45. dihydrofolate reductase, EC 1.5.1.3
   7,8-Dihydrofolate + H+ + Nicotinamide adenine dinucleotide phosphate - reduced <=> Nicotinamide adenine dinucleotide phosphate + 5,6,7,8-Tetrahydrofolate  (cytosol)

46. _3,4-Dihydroxy-2-butanone-4-phosphate synthase, EC 4.1.99.12
   D-Ribulose 5-phosphate => 3,4-dihydroxy-2-butanone 4-phosphate + Formate + H+  (cytosol)
   Genes: Mbar_A1524

47. riboflavin synthase, EC 2.5.1.78, 2.5.1.9
   4-(1-D-Ribitylamino)-5-aminouracil + 3,4-dihydroxy-2-butanone 4-phosphate => 6,7-Dimethyl-8-(1-D-ribityl)lumazine + 2 H2O + Phosphate  (cytosol)
   Genes: (Mbar_A2082) and (Mbar_A2081)

48. riboflavin synthase, EC 2.5.1.9
   2 6,7-Dimethyl-8-(1-D-ribityl)lumazine => 4-(1-D-Ribitylamino)-5-aminouracil + Riboflavin  (cytosol)
   Genes: (Mbar_A2082) and (Mbar_A2081)

49. _7,8-didemethyl-8-hydroxy-5-deazariboflavin synthetase
   3-(4-Hydroxyphenyl)pyruvate + 4-(1-D-Ribitylamino)-5-aminouracil + H2O + 2 Nicotinamide adenine dinucleotide phosphate => 7,8-didemethyl-8-hydroxy-5-deazariboflavin + 2 H+ + 2 Nicotinamide adenine dinucleotide phosphate - reduced + Ammonium + Oxalate  (cytosol)
   Genes: (Mbar_A3415) and (Mbar_A3416 or Mbar_A3417)

50. dihydropteroate synthase, EC 2.5.1.15
   4-Aminobenzoate + 6-hydroxymethyl-dihydropterin pyrophosphate => Dihydropteroate + Diphosphate  (cytosol)
   Genes: Mbar_A2459 or Mbar_A2314

51. folate reductase, EC 1.5.1.3
   Folate + Nicotinamide adenine dinucleotide phosphate - reduced => 7,8-Dihydrofolate + Nicotinamide adenine dinucleotide phosphate  (cytosol)

52. glutamyl-tRNA reductase, EC 1.2.1.70
   L-Glutamyl-tRNA(Glu) + H+ + Nicotinamide adenine dinucleotide phosphate - reduced => L-Glutamate 1-semialdehyde + Nicotinamide adenine dinucleotide phosphate + tRNA (Glu)  (cytosol)
   Genes: Mbar_A1462

53. glutamate-1-semialdehyde aminotransferase
   L-Glutamate 1-semialdehyde => 5-Amino-4-oxopentanoate  (cytosol)
   Genes: Mbar_A1464

54. porphobilinogen synthase, EC 4.2.1.24
   2 5-Amino-4-oxopentanoate => 2 H2O + H+ + Porphobilinogen  (cytosol)
   Genes: Mbar_A1463

55. hydroxymethylbilane synthase, EC 2.5.1.61, 4.3.1.8
   H2O + 4 Porphobilinogen => Hydroxymethylbilane + 4 Ammonium  (cytosol)
   Genes: Mbar_A1465

56. uroporphyrinogen-III synthase, EC 4.2.1.75
   Hydroxymethylbilane => H2O + Uroporphyrinogen III  (cytosol)
   Genes: Mbar_A1792

57. uroporphyrinogen methyltransferase, EC 2.1.1.107
   2 S-Adenosyl-L-methionine + Uroporphyrinogen III => 2 S-Adenosyl-L-homocysteine + dihydrosirohydrochlorin + H+  (cytosol)
   Genes: Mbar_A1461 and Mbar_A1791

58. coenzyme F430 precursor synthase 1 (aminase)
   2 ATP + dihydrosirohydrochlorin + 2 L-Glutamine + 2 H2O + nickel => 2 ADP + coenzyme F390 precursor 1 + 2 L-Glutamate + 5 H+ + 2 Phosphate  (cytosol)

59. coenzyme F430 precursor synthase 2 (reduction)
   coenzyme F390 precursor 1 + 2 H+ + Nicotinamide adenine dinucleotide - reduced => coenzyme F430 precursor 2 + Nicotinamide adenine dinucleotide  (cytosol)

60. coenzyme F430 precursor synthase 3 (reduction)
   coenzyme F430 precursor 2 + H+ + Nicotinamide adenine dinucleotide - reduced => coenzyme f430 precursor 3 + Nicotinamide adenine dinucleotide  (cytosol)

61. coenzyme F430 precursor synthase 4 (cyclization)
   coenzyme f430 precursor 3 => 15,17-seco-F430-17-acid  (cytosol)

62. coenzyme F430 precursor synthase 5 (cyclization)
   H+ + 15,17-seco-F430-17-acid => coenzyme F430 + H2O  (cytosol)

63. sirohydrochlorin cobaltochelatase, EC 4.99.1.3
   Co2+ + dihydrosirohydrochlorin => cobalt-precorrin 2 + 3 H+  (cytosol)
   Genes: Mbar_A0344 or Mbar_A2400

64. precorrin-2 C20-methyltransferase, EC 2.1.1.151
   S-Adenosyl-L-methionine + cobalt-precorrin 2 => S-Adenosyl-L-homocysteine + cobalt-precorrin 3 + H+  (cytosol)
   Genes: Mbar_A0626

65. precorrin-3B C17-methyltransferase, EC 2.1.1.131
   S-Adenosyl-L-methionine + cobalt-precorrin 3 => S-Adenosyl-L-homocysteine + cobalt-precorrin 4  (cytosol)
   Genes: (Mbar_A0628 and MBd4270) and (Mbar_A0629)

66. precorrin-4 C11-methyltransferase, EC 2.1.1.133
   S-Adenosyl-L-methionine + cobalt-precorrin 4 => S-Adenosyl-L-homocysteine + cobalt-precorrin 5 + H+  (cytosol)
   Genes: Mbar_A0627

67. precorrin-5 C1-methyltransferase, EC 2.1.1.-
   S-Adenosyl-L-methionine + cobalt-precorrin 5 + H2O => Acetaldehyde + S-Adenosyl-L-homocysteine + cobalt-precorrin 6 + H+  (cytosol)
   Genes: Mbar_A1493

68. precorrin-6A reductase, EC 1.3.1.54
   cobalt-precorrin 6 + H+ + Nicotinamide adenine dinucleotide phosphate - reduced => cobalt-dihydro-precorrin 6 + Nicotinamide adenine dinucleotide phosphate  (cytosol)

69. precorrin-6Y C5,15-methyltransferase (decarboxylating), EC 2.1.1.132
   2 S-Adenosyl-L-methionine + cobalt-dihydro-precorrin 6 => 2 S-Adenosyl-L-homocysteine + CO2 + cobalt-precorrin 8 + H+  (cytosol)
   Genes: (Mbar_A0625) and (Mbar_A1492)

70. precorrin-8X methylmutase, EC 5.4.99.60
   cobalt-precorrin 8 <=> Cobyrinate  (cytosol)
   Genes: Mbar_A0630

71. Cob(II)yrinate a,c-diamide synthase (glutamine-hydrolysing)
   2 ATP + Cobyrinate + 2 L-Glutamine + H2O => 2 ADP + Cob(II)yrinate a,c diamide + 2 L-Glutamate + H+ + Diphosphate  (cytosol)
   Genes: (Mbar_A1187 or Mbar_A2158) or (Mbar_A0348)

72. sirohydrochlorin dehydrogenase (NAD), EC 1.3.1.76
   dihydrosirohydrochlorin + Nicotinamide adenine dinucleotide => H+ + Nicotinamide adenine dinucleotide - reduced + sirohydrochlorin  (cytosol)
   Genes: Mbar_A1461 and Mbar_A1791

73. sirohydrochlorin ferrochelatase, EC 4.99.1.4
   Fe2+ + sirohydrochlorin => 3 H+ + Siroheme  (cytosol)
   Genes: Mbar_A1461 and Mbar_A1791

74. hydroxyethylthiazole kinase, EC 2.7.1.50
   4-Methyl-5-(2-hydroxyethyl)-thiazole + ATP => 4-Methyl-5-(2-phosphoethyl)-thiazole + ADP + H+  (cytosol)
   Genes: Mbar_A3319

75. L-lactate dehydrogenase, EC 1.1.1.27
   L-Lactate + Nicotinamide adenine dinucleotide <=> H+ + Nicotinamide adenine dinucleotide - reduced + Pyruvate  (cytosol)

76. Mg-protoporphyrin IX magnesium-lyase, EC 6.6.1.1
   ATP + H2O + magnesium + Protoporphyrin <=> ADP + 3 H+ + Magnesium protoporphyrin + Phosphate  (cytosol)
   Genes: Mbar_A2144 or Mbar_A1776

77. methylenetetrahydrofolate dehydrogenase (NAD), EC 1.5.1.15
   5,10-Methylenetetrahydrofolate + Nicotinamide adenine dinucleotide => 5,10-Methenyltetrahydrofolate + Nicotinamide adenine dinucleotide - reduced  (cytosol)
   Genes: Mbar_A2315

78. methenyltetrahydrofolate cyclohydrolase, EC 1.5.1.15, 3.5.4.9
   H2O + 5,10-Methenyltetrahydrofolate <=> 10-Formyltetrahydrofolate + H+  (cytosol)
   Genes: Mbar_A2315

79. _5,10-methylenetetrahydrofolatereductase (NADPH), EC 1.5.1.20
   2 H+ + 5,10-Methylenetetrahydrofolate + Nicotinamide adenine dinucleotide phosphate - reduced => 5-Methyltetrahydrofolate + Nicotinamide adenine dinucleotide phosphate  (cytosol)
   Genes: Mbar_A2312

80. NAD kinase, EC 2.7.1.23
   ATP + Nicotinamide adenine dinucleotide => ADP + H+ + Nicotinamide adenine dinucleotide phosphate  (cytosol)
   Genes: Mbar_A2191

81. nicotinamide-nucleotide adenylyltransferase, EC 2.7.7.1, 2.7.7.18
   ATP + H+ + NMN => Nicotinamide adenine dinucleotide + Diphosphate  (cytosol)
   Genes: Mbar_A0256

82. _6-pyruvoyltetrahydropterin synthase, EC 4.2.3.12
   2-Amino-4-hydroxy-6-(erythro-1,2,3-trihydroxypropyl)dihydropteridine triphosphate => 6-Pyruvoyl-5,6,7,8-tetrahydropterin + Inorganic triphosphate  (cytosol)
   Genes: Mbar_A2626 or Mbar_A0134

83. quinolinate synthase, EC 2.5.1.72
   Dihydroxyacetone phosphate + Iminoaspartate => 2 H2O + Phosphate + Quinolinate  (cytosol)
   Genes: MBd0933 or Mbar_A1865

84. nicotinate-nucleotide diphosphorylase (carboxylating), EC 2.4.2.19
   2 H+ + 5-Phospho-alpha-D-ribose 1-diphosphate + Quinolinate => CO2 + Nicotinate D-ribonucleotide + Diphosphate  (cytosol)
   Genes: Mbar_A1304 or Mbar_A1867

85. triaminopyrimidine triphosphate phosphorilase
   H2O + triaminopyrimidine triphosphate => 2,5-Diamino-6-hydroxy-4-(5'-phosphoribosylamino)-pyrimidine + H+ + Diphosphate  (cytosol)

86. _2,5-diamino-6-ribosylamino-4(3H)-pyrimidinone 5'-phosphate reductase
   2,5-Diamino-6-hydroxy-4-(5'-phosphoribosylamino)-pyrimidine + H+ + Nicotinamide adenine dinucleotide - reduced => 2,5-diamino-6-ribitylamino-4(3H)-pyrimidinone 5'-phosphate + Nicotinamide adenine dinucleotide  (cytosol)
   Genes: (Mbar_A0752) and (Mbar_A0489)

87. _2,5-diamino-6-ribitylamino-4(3H)-pyrimidinone 5'-phosphate deaminase
   2,5-diamino-6-ribitylamino-4(3H)-pyrimidinone 5'-phosphate + H2O + H+ => 5-Amino-6-(5'-phosphoribitylamino)uracil + Ammonium  (cytosol)
   Genes: (Mbar_A0752) and (Mbar_A0489)

88. pyrimidine phosphatase, EC 3.1.3.-, 3.1.3.104
   5-Amino-6-(5'-phosphoribitylamino)uracil + H2O => 4-(1-D-Ribitylamino)-5-aminouracil + Phosphate  (cytosol)

89. _2,5-diamino-6-ribosylamino-4(3H)-pyrimidinone 5'-phosphate reductase (nadph)
   2,5-Diamino-6-hydroxy-4-(5'-phosphoribosylamino)-pyrimidine + H+ + Nicotinamide adenine dinucleotide phosphate - reduced => 2,5-diamino-6-ribitylamino-4(3H)-pyrimidinone 5'-phosphate + Nicotinamide adenine dinucleotide phosphate  (cytosol)
   Genes: (Mbar_A0752) and (Mbar_A0489)

90. threonine-phosphate synthase
   ATP + L-Threonine => ADP + H+ + L-Threonine O-3-phosphate  (cytosol)

91. threonine-phosphate decarboxylase
   H+ + L-Threonine O-3-phosphate => D-1-Aminopropan-2-ol O-phosphate + CO2  (cytosol)
   Genes: Mbar_A3453

92. thiazole phosphate synthesis
   ATP + L-Cysteine + 1-deoxy-D-xylulose 5-phosphate + L-Tyrosine => 4-Hydroxy-benzyl alcohol + 4-Methyl-5-(2-phosphoethyl)-thiazole + L-Alanine + AMP + CO2 + H2O + H+ + Diphosphate  (cytosol)
   Genes: (Mbar_A1238) and (Mbar_A0010)

93. _8-amino-7-oxononanoate synthase, EC 2.3.1.47
   L-Alanine + H+ + Pimeloyl-CoA <=> 8-Amino-7-oxononanoate + CO2 + Coenzyme A  (cytosol)

94. adenosylmethionine-8-amino-7-oxononanoate transaminase, EC 2.6.1.62
   8-Amino-7-oxononanoate + S-Adenosyl-L-methionine <=> S-Adenosyl-4-methylthio-2-oxobutanoate + 7,8-Diaminononanoate  (cytosol)

95. dethiobiotin synthase
   ATP + CO2 + 7,8-Diaminononanoate <=> ADP + Dethiobiotin + 3 H+ + Phosphate  (cytosol)

96. biotin synthase, EC 2.8.1.6
   Dethiobiotin + 2 Sulfur <=> Biotin + Hydrogen sulfide  (cytosol)
   Genes: Mbar_A0838

97. biotin-[acetyl-CoA-carboxylase] ligase, EC 6.2.1.11, 6.3.4.10, 6.3.4.11
   ATP + Biotin + H+ => Biotinyl-5'-AMP + Diphosphate  (cytosol)
   Genes: Mbar_A1588

98. malate dehydrogenase (other direction), EC 1.1.1.299, 1.1.1.37
   H+ + Nicotinamide adenine dinucleotide - reduced + Oxaloacetate => L-Malate + Nicotinamide adenine dinucleotide  (cytosol)
   Genes: Mbar_A1748

99. malate dehydrogenase (NADP+), EC 1.1.1.299, 1.1.1.82
   L-Malate + Nicotinamide adenine dinucleotide phosphate <=> H+ + Nicotinamide adenine dinucleotide phosphate - reduced + Oxaloacetate  (cytosol)
   Genes: Mbar_A1748

100. L-sulfolactate dehydrogenase (NAD+), EC 1.1.1.310
   Nicotinamide adenine dinucleotide + L-sulfolactate <=> 3-Sulfopyruvate + H+ + Nicotinamide adenine dinucleotide - reduced  (cytosol)
   Genes: Mbar_A0309

101. L-sulfolactate dehydrogenase (NAD+) (irreversible other direction), EC 1.1.1.310
   3-Sulfopyruvate + H+ + Nicotinamide adenine dinucleotide - reduced => Nicotinamide adenine dinucleotide + L-sulfolactate  (cytosol)
   Genes: Mbar_A1748

102. L-sulfolactate dehydrogenase (NADP+), EC 1.1.1.272
   Nicotinamide adenine dinucleotide phosphate + L-sulfolactate <=> 3-Sulfopyruvate + H+ + Nicotinamide adenine dinucleotide phosphate - reduced  (cytosol)
   Genes: Mbar_A1748

Genes: Mbar_A3457, Mbar_A1192, Mbar_A3454, Mbar_A3191, Mbar_A3636, Mbar_A3456, Mbar_A0309, Mbar_A2129, Mbar_A0597, Mbar_A1231, Mbar_A3455, Mbar_A1588, Mbar_A0838, Mbar_A1365, Mbar_A0211, Mbar_A0508, Mbar_A2872, Mbar_A3731, Mbar_A1795, Mbar_A0797, Mbar_A1771, Mbar_A0626, Mbar_A0628, MBd4270, Mbar_A0629, Mbar_A0627, Mbar_A1493, Mbar_A0625, Mbar_A1492, Mbar_A0630, Mbar_A1187, Mbar_A2158, Mbar_A0348, Mbar_A1524, Mbar_A0890, Mbar_A2087, Mbar_A2459, Mbar_A2314, Mbar_A3415, Mbar_A3416, Mbar_A3417, Mbar_A0752, Mbar_A0489, Mbar_A1464, Mbar_A0855, Mbar_A2311, Mbar_A1462, Mbar_A3319, Mbar_A1465, Mbar_A3501, Mbar_A1419, Mbar_A1631, Mbar_A1748, Mbar_A2144, Mbar_A1776, Mbar_A2315, Mbar_A2312, Mbar_A2191, Mbar_A3022, Mbar_A0256, Mbar_A0178, Mbar_A1304, Mbar_A1867, Mbar_A1463, Mbar_A2626, Mbar_A0134, MBd0933, Mbar_A1865, Mbar_A2082, Mbar_A2081, Mbar_A0344, Mbar_A2400, Mbar_A1461, Mbar_A1791, Mbar_A3453, Mbar_A1238, Mbar_A0010, Mbar_A1035, Mbar_A0131, Mbar_A3318, Mbar_A1792